Path2Models BMID000000141768: Reactions with no subsystem (part 3 of 3)
Organism: Prevotella melaninogenica (strain ATCC 25845 / DSM 7089 / JCM 6325 / VPI 2381 / B282)
436 reactions and 276 genes.

291. diphosphate phosphohydrolase, EC 3.6.1.1
   H(+) + 2 phosphate ⇌ diphosphate(3-) + H2O  (intracellular)
   Genes: MetaCyc_GH7V_2396_MONOMER

292. 2'-Deoxyribonucleoside diphosphate:oxidized-thioredoxin 2'-oxidoreductase, EC 1.17.4.1
   thioredoxin + ribonucleoside diphosphate ⇌ thioredoxin disulfide + H2O + 2'-deoxyribonucleoside diphosphate  (intracellular)
   Genes: MetaCyc_GH7V_2398_MONOMER or MetaCyc_GH7V_9_MONOMER or MetaCyc_GH7V_10_MONOMER

293. MNXR64198_i
   thioredoxin ⇌ thioredoxin disulfide + 2 e(-)  (intracellular)

294. MNXR5047_i, EC 3.1.3.2
   H2O + thiamine(1+) monophosphate(2-) ⇌ thiamine(1+) + phosphate  (intracellular)
   Genes: MetaCyc_GH7V_1604_MONOMER

295. MNXR57101_i, EC 2.7.6.2
   H(+) + AMP + Thiamine diphosphate ⇌ ATP + thiamine(1+)  (intracellular)
   Genes: MetaCyc_GH7V_1420_MONOMER

296. MNXR22522_i
   2 H2O + acetyl-CoA(4-) ⇌ 5 H(+) + CoA + glyoxylate  (intracellular)

297. MNXR62931_i, EC 1.4.3.19
   H(+) + 2-iminoacetate + H2O ⇌ NH4(+) + glyoxylate  (intracellular)

298. MNXR24226_i
   H(+) + NH4(+) ⇌ NH4(+)  (intracellular)

299. MNXR24220_i, EC 1.7.2.2
   7 H(+) + nitrite + 6 a reduced cytochrome c552 ⇌ 6 an oxidized cytochrome c552 + NH4(+) + 2 H2O  (intracellular)

300. MNXR9877_i, EC 3.6.1.18, 3.6.1.22, 3.6.1.9
   2 H(+) + AMP + NMNH ⇌ NADH(2-) + H2O  (intracellular)
   Genes: MetaCyc_GH7V_1623_MONOMER

301. MNXR22349_i
   NADH(2-) + H2O ⇌ (6R)-6beta-hydroxy-1,4,5,6-tetrahydronicotinamide adenine dinucleotide  (intracellular)

302. MNXR22348_i
   NADH(2-) + H2O ⇌ (6S)-6beta-hydroxy-1,4,5,6-tetrahydronicotinamide adenine dinucleotide  (intracellular)

303. ATP:NADH 2'-phosphotransferase, EC 2.7.1.86
   H(+) + NADPH + ADP ⇌ NADH(2-) + ATP  (intracellular)
   Genes: MetaCyc_GH7V_149_MONOMER

304. alpha-L-fucoside fucohydrolase, EC 3.2.1.51
   H2O + alpha-L-fucoside ⇌ L-fucose + a primary alcohol  (intracellular)
   Genes: MetaCyc_GH7V_1108_MONOMER

305. MNXR22864_i
   H2O + formyl-isoglutamine ⇌ formate + L-isoglutamine  (intracellular)

306. Formyl-L-methionyl peptide amidohydrolase, EC 3.5.1.88
   H2O + formyl-L-methionyl peptide ⇌ H(+) + formate + methionyl peptide  (intracellular)
   Genes: MetaCyc_GH7V_1551_MONOMER

307. GTP 7,8-8,9-dihydrolase, EC 3.5.4.16
   H2O + GTP ⇌ H(+) + formate + 7,8-dihydroneopterin 3'-triphosphate(4-)  (intracellular)
   Genes: MetaCyc_GH7V_469_MONOMER

308. MNXR37108_i, EC 6.3.2.17
   a tetrahydrofolate-glutamate + ATP + L-glutamate ⇌ a tetrahydrofolate-glutamate + ADP + phosphate  (intracellular)

309. MNXR26753_i, EC 1.10.3.9
   2 plastoquinol-9 + dioxygen ⇌ 2 plastoquinone-9 + 2 H2O + 4 hnu  (intracellular)
   Genes: MetaCyc_GH7V_659_MONOMER or MetaCyc_GH7V_664_MONOMER or MetaCyc_GH7V_665_MONOMER

310. MNXR22261_i, EC 1.4.3.19
   H(+) + 2-iminoacetate + hydrogen peroxide ⇌ glycine + dioxygen  (intracellular)

311. RXN-13991
   a 7,8-dihydroxy-long-chain acyl-[acp]: + dioxygen + a reduced flavodoxin ⇌ 7-oxoheptanoyl-[acyl-carrier-protein]: + an n-alkanal + 2 H2O + an oxidized flavodoxin  (intracellular)

312. RXN-13834
   acyl-[acyl-carrier protein] + 2 a reduced flavodoxin + 3 dioxygen ⇌ a pimelyl-[acp] + an n-alkanal + 2 an oxidized flavodoxin + 3 H2O + H(+)  (intracellular)

313. RXN-13837
   7-oxoheptanoyl-[acyl-carrier-protein]: + an oxidized flavodoxin + H2O ⇌ a pimelyl-[acp] + a reduced flavodoxin + H(+)  (intracellular)

314. RXN-13836
   a 7-hydroxy-long-chain acyl-[acp]: + a reduced flavodoxin + dioxygen ⇌ a 7,8-dihydroxy-long-chain acyl-[acp]: + an oxidized flavodoxin + H2O  (intracellular)

315. RXN-13835
   acyl-[acyl-carrier protein] + a reduced flavodoxin + dioxygen ⇌ a 7-hydroxy-long-chain acyl-[acp]: + an oxidized flavodoxin + H2O  (intracellular)

316. MNXR24363_i
   H2O + dCTP(3-) + an oxidized flavodoxin ⇌ a reduced flavodoxin + CTP(3-)  (intracellular)

317. MNXR24364_i
   H2O + an oxidized flavodoxin + dUTP(3-) ⇌ UTP (3-) + a reduced flavodoxin  (intracellular)

318. MNXR24366_i
   H2O + dGTP(3-) + an oxidized flavodoxin ⇌ a reduced flavodoxin + GTP  (intracellular)

319. MNXR24365_i
   H2O + dATP + an oxidized flavodoxin ⇌ ATP + a reduced flavodoxin  (intracellular)

320. MNXR22215_i
   2 Fe(2+) + 2 dioxygen ⇌ 2 Fe(3+) + 2 superoxide  (intracellular)

321. MNXR62621_i
   H(+) + Fe(2+) + hydrogen peroxide ⇌ Fe(3+) + H2O + hydroxyl  (intracellular)

322. MNXR62372_i
   H(+) + 8-oxo-dGTP ⇌ dGTP(3-) + hydroxyl  (intracellular)

323. MNXR62371_i
   H(+) + 8-oxo-GTP ⇌ GTP + hydroxyl  (intracellular)

324. rubredoxin:superoxide oxidoreductase, EC 1.15.1.2
   2 H(+) + superoxide + a reduced rubredoxin ⇌ hydrogen peroxide + an oxidized rubredoxin  (intracellular)
   Genes: MetaCyc_GH7V_164_MONOMER

325. MNXR52112_i, EC 1.3.5.4
   succinate(2-) + a menaquinone ⇌ a menaquinol + fumarate(2-)  (intracellular)
   Genes: MetaCyc_GH7V_1943_MONOMER

326. MNXR63934_i, EC 1.3.5.3
   protoporphyrinogen(2-) + 3 a menaquinone ⇌ 3 a menaquinol + Protoporphyrin  (intracellular)

327. MNXR64187_i, EC 6.2.1.5
   ADP + phosphate + succinyl-CoA ⇌ CoA + succinate(2-) + ATP  (intracellular)
   Genes: MetaCyc_GH7V_757_MONOMER or MetaCyc_GH7V_756_MONOMER

328. MNXR61980_i, EC 2.3.1.46
   CoA + O-succinyl-L-homoserinate(1-) ⇌ L-homoserine zwitterion + succinyl-CoA  (intracellular)
   Genes: MetaCyc_GH7V_1583_MONOMER

329. MNXR63988_i, EC 1.17.4.-
   H2O + dGDP + an oxidized NrdH glutaredoxin-like protein ⇌ GDP(2-) + a reduced NrdH glutaredoxin-like protein  (intracellular)

330. MNXR62119_i, EC 1.17.4.-
   CDP + an oxidized NrdH glutaredoxin-like protein ⇌ H2O + dCDP + a reduced NrdH glutaredoxin-like protein  (intracellular)

331. MNXR63986_i, EC 1.17.4.-
   UDP + a reduced NrdH glutaredoxin-like protein ⇌ H2O + dUDP + an oxidized NrdH glutaredoxin-like protein  (intracellular)

332. MNXR63987_i, EC 1.17.4.-
   H2O + dADP + an oxidized NrdH glutaredoxin-like protein ⇌ ADP + a reduced NrdH glutaredoxin-like protein  (intracellular)

333. MNXR55552_i, EC 2.7.6.5
   H(+) + guanosine 3',5'-bis(diphosphate) + AMP ⇌ ATP + GDP(2-)  (intracellular)
   Genes: MetaCyc_GH7V_1739_MONOMER or MetaCyc_GH7V_1071_MONOMER

334. MNXR22800_i
   2 a biotinylated [BCCP monomer] ⇌ a biotinylated [BCCP dimer]  (intracellular)

335. MNXR61783_i, EC 3.4.21.83, 3.4.24.16, 3.4.24.70
   oligopeptide ⇌ a peptide  (intracellular)
   Genes: MetaCyc_GH7V_644_MONOMER

336. MNXR61756_i, EC 3.4.14.2, 3.4.14.4, 3.4.15.1, 3.4.15.4, 3.4.15.5
   H2O + oligopeptide ⇌ a peptide + dipeptide  (intracellular)
   Genes: MetaCyc_GH7V_1573_MONOMER

337. MNXR61746_i, EC 3.4.11.4
   H2O + tripeptide ⇌ an L-amino acid + dipeptide  (intracellular)
   Genes: MetaCyc_GH7V_980_MONOMER

338. MNXR61739_i, EC 3.4.11.1, 3.4.11.14, 3.4.11.16, 3.4.11.9, 3.4.16.5, 3.4.17.1, 3.4.17.18, 3.4.17.19
   H2O + a peptide ⇌ an L-amino acid + a peptide  (intracellular)
   Genes: MetaCyc_GH7V_1059_MONOMER

339. MNXR61741_i, EC 3.4.11.-, 3.4.11.13, 3.4.11.22, 3.4.11.23
   H2O + protein polypeptide chain ⇌ an L-amino acid + a peptide  (intracellular)
   Genes: MetaCyc_GH7V_1059_MONOMER

340. MNXR61786_i, EC 3.4.21.89
   H2O + a peptide with a leader sequence ⇌ a leader sequence + a peptide  (intracellular)
   Genes: MetaCyc_GH7V_69_MONOMER

341. MNXR61806_i, EC 3.4.24.32, 3.5.1.28
   H2O + peptidoglycan ⇌ N-acetylmuramate + a peptide  (intracellular)
   Genes: MetaCyc_GH7V_2400_MONOMER

342. MNXR49244_i, EC 1.1.5.-
   pyruvate + an electron-transfer-related quinol ⇌ an electron-transfer-related quinone + (R)-lactate  (intracellular)
   Genes: MetaCyc_GH7V_798_MONOMER

343. MNXR61446_i, EC 1.1.2.5
   2 H(+) + 2 a reduced cytochrome c-553 + pyruvate ⇌ 2 an oxidized cytochrome c-553 + (R)-lactate  (intracellular)
   Genes: MetaCyc_GH7V_798_MONOMER

344. MNXR22557_i
   pyruvate + hydroxylamine ⇌ H2O + pyruvate oxime  (intracellular)

345. MNXR61732_i, EC 3.2.1.96
   H2O + a glycopeptide-D-mannosyl-N4-(N-acetyl-D-glucosaminyl)2-asparagine ⇌ a glycopeptide-D-mannosyl-N4-N-acetyl-D-glucosamine + N-acetyl-D-glucosamine-asparagine  (intracellular)
   Genes: MetaCyc_GH7V_884_MONOMER

346. MNXR22911_i, EC 4.2.1.119
   H2O + a trans-2-enoyl-CoA ⇌ a (3R)-3-hydroxyacyl-CoA  (intracellular)
   Genes: MetaCyc_GH7V_2169_MONOMER

347. MNXR22956_i, EC 4.2.1.17
   a cis-2-enoyl-CoA + H2O ⇌ a (3R)-3-hydroxyacyl-CoA  (intracellular)
   Genes: MetaCyc_GH7V_2169_MONOMER

348. MNXR20333_i, EC 4.2.1.17, 4.2.1.74
   H2O + a trans-2-enoyl-CoA ⇌ a (3S)-3-hydroxyacyl-CoA  (intracellular)
   Genes: MetaCyc_GH7V_2169_MONOMER

349. MNXR24206_i, EC 2.7.7.-
   an insertion sequence element IS30 ⇌ an insertion sequence IS30 with integrated transposon  (intracellular)
   Genes: MetaCyc_GH7V_1972_MONOMER or MetaCyc_GH7V_2014_MONOMER or MetaCyc_GH7V_2192_MONOMER or MetaCyc_GH7V_166_MONOMER or MetaCyc_GH7V_615_MONOMER or MetaCyc_GH7V_843_MONOMER or MetaCyc_GH7V_851_MONOMER

350. MNXR62348_i, EC 3.4.16.4
   a peptidoglycan dimer (meso-diaminopimelate containing) + 2 H2O ⇌ a peptidoglycan with D,D cross-links (meso-diaminopimelate containing) + 2 D-alanine zwitterion + Undecaprenyl diphosphate  (intracellular)
   Genes: MetaCyc_GH7V_1098_MONOMER

351. MNXR62358_i, EC 3.4.16.4
   H(+) + a peptidoglycan with D,D cross-link (E. faecium) + 4 D-alanine zwitterion + Undecaprenyl diphosphate ⇌ 2 a peptidoglycan dimer (E. faeciums) + 3 H2O  (intracellular)
   Genes: MetaCyc_GH7V_1098_MONOMER

352. MNXR62278_i, EC 3.4.16.4
   H(+) + a peptidoglycan with D,D cross-link (S. aureus) + 4 D-alanine zwitterion + Undecaprenyl diphosphate ⇌ 2 a peptidoglycan dimer (S. aureus) + 3 H2O  (intracellular)
   Genes: MetaCyc_GH7V_1098_MONOMER

353. MNXR19851_i, EC 3.4.16.4
   D-alanine zwitterion + a N-acetylglucosamine--N-acetylmuramyl-(tetrapeptide) pyrophosphoryl-undecaprenol ⇌ a lipid II + H2O  (intracellular)
   Genes: MetaCyc_GH7V_1098_MONOMER

354. MNXR21182_i
   4 H2O + 2 a peptidoglycan dimer (mycobacteria) ⇌ H(+) + a peptidoglycan with D,D cross-links (mycobacteria) + 4 D-alanine zwitterion + ω, mono-trans,octa-cis-decaprenyl diphosphate  (intracellular)

355. MNXR21372_i, EC 2.4.1.-
   H(+) + ω, mono-trans,octa-cis-decaprenyl diphosphate + a peptidoglycan dimer (mycobacteria) ⇌ 2 N-acetylglucosamine--N-acetylmuramyl-(pentapeptide) pyrophosphoryl-decaprenol  (intracellular)

356. MNXR62270_i, EC 2.4.1.227
   H(+) + N-acetylglucosamine--N-acetylmuramyl-(pentapeptide) pyrophosphoryl-decaprenol + UDP ⇌ N-acetylmuramoyl-pentapeptide-diphospho-decaprenol + UDP-N-acetyl-alpha-D-glucosamine(2-)  (intracellular)
   Genes: MetaCyc_GH7V_211_MONOMER

357. MNXR62269_i, EC 2.7.8.-
   UDP-N-acetylmuramoyl-L-alanyl-D-glutamyl-6-carboxy-L-lysyl-D-alanyl-D-alanine + trans,octacis-decaprenyl phosphate ⇌ N-acetylmuramoyl-pentapeptide-diphospho-decaprenol + UMP(2-)  (intracellular)
   Genes: MetaCyc_GH7V_214_MONOMER

358. MNXR37391_i, EC 2.7.8.13
   ditrans,octacis-undecaprenyl phosphate + UDP-N-acetylmuramoyl-L-alanyl-γ-D-glutamyl-L-lysyl-D-alanine ⇌ N-acetylmuramoyl-L-alanyl-γ-D-glutamyl-L-lysyl- D-alanyl-diphosphoundecaprenol + UMP(2-)  (intracellular)
   Genes: MetaCyc_GH7V_214_MONOMER

359. MNXR62354_i, EC 2.4.1.227
   H(+) + N-acetylmuramoyl-L-alanyl-D-glutamyl-L-lysyl-D-alanine-diphosphoundecaprenyl-N-acetylglucosamine + UDP ⇌ N-acetylmuramoyl-L-alanyl-γ-D-glutamyl-L-lysyl- D-alanyl-diphosphoundecaprenol + UDP-N-acetyl-alpha-D-glucosamine(2-)  (intracellular)
   Genes: MetaCyc_GH7V_211_MONOMER

360. MNXR36198_i, EC 2.7.8.13
   UDP-N-acetylmuramoyl-L-alanyl-gamma-D-glutamyl-L-lysyl-D-alanyl-D-alanine(3-) + ditrans,octacis-undecaprenyl phosphate ⇌ undecaprenyldiphosphonato-N-acetylmuramoyl-L-alanyl-D-gamma-glutamyl-L-lysyl-D-alanyl-D-alanine + UMP(2-)  (intracellular)
   Genes: MetaCyc_GH7V_214_MONOMER

361. MNXR21181_i
   4 H2O + 2 a peptidoglycan dimer (mycobacteria) ⇌ H(+) + a peptidoglycan with L,D cross-links (mycobacteria) + 4 D-alanine zwitterion + ω, mono-trans,octa-cis-decaprenyl diphosphate  (intracellular)

362. D-Ala-D-Ala dipeptidase, EC 3.4.13.22, 3.4.17.14
   H2O + D-alanyl-D-alanine ⇌ 2 D-alanine zwitterion  (intracellular)
   Genes: MetaCyc_GH7V_52_MONOMER

363. MNXR63920_i, EC 2.4.1.129
   H(+) + a peptidoglycan dimer (meso-diaminopimelate containing) + Undecaprenyl diphosphate ⇌ 2 N-acetylmuramoyl-L-alanyl-D-glutamyl-meso-2,6-diaminopimelyl-D-alanyl-D-alanine-diphosphoundecaprenyl-N-acetylglucosamine  (intracellular)
   Genes: MetaCyc_GH7V_1758_MONOMER

364. MNXR61525_i, EC 2.4.1.129
   undecaprenyldiphosphonato-N-acetyl-(N-acetylglucosaminyl)muramoyl-L-alanyl-gamma-D-glutamyl-L-lysyl-D-alanyl-D-alanine + peptidoglycan ⇌ peptidoglycan + Undecaprenyl diphosphate  (intracellular)

365. MNXR61699_i, EC 3.2.1.17
   H2O + peptidoglycan ⇌ N-acetyl-D-glucosamine + a peptidoglycan with cleaved N-acetyl-glucosamine  (intracellular)
   Genes: MetaCyc_GH7V_2227_MONOMER

366. MNXR48354_i, EC 5.4.99.12
   a tRNA pseudouridine38-40 ⇌ a tRNA uridine38-40  (intracellular)
   Genes: MetaCyc_GH7V_1977_MONOMER or MetaCyc_GH7V_485_MONOMER or MetaCyc_GH7V_1200_MONOMER or MetaCyc_GH7V_1298_MONOMER or MetaCyc_GH7V_1927_MONOMER

367. MNXR61873_i, EC 3.1.1.29
   H2O + N-substituted aminoacyl-tRNA ⇌ an N-substituted amino acid + polynucleotide  (intracellular)
   Genes: MetaCyc_GH7V_1027_MONOMER

368. MNXR62102_i, EC 2.5.1.17
   ATP + cob(I)yrinate a,c-diamide ⇌ adenosylcob(III)yrinate a,c-diamide + triphosphate(4-)  (intracellular)
   Genes: MetaCyc_GH7V_265_MONOMER

369. MNXR62606_i, EC 3.1.1.29
   H2O + Asn-tRNA(Asn) ⇌ 2 H(+) + L-asparagine zwitterion + tRNA(Asn)  (intracellular)
   Genes: MetaCyc_GH7V_1027_MONOMER

370. MNXR19655_i, EC 3.1.22.4
   DNA combined with exogenous DNA to form a recombinational junction ⇌ resolution of recombinational junction formation of two intact strands  (intracellular)
   Genes: MetaCyc_GH7V_1835_MONOMER

371. fluoroacetaldehyde:L-threonine aldehydetransferase, EC 2.2.1.8
   4-fluoro-L-threonine zwitterion + acetaldehyde ⇌ L-threonine zwitterion + fluoroacetaldehyde  (intracellular)

372. MNXR20037_i, EC 5.3.3.14
   a cis-Δ3-decenoyl-[acp] ⇌ a trans-Δ2-decenoyl-[acp]  (intracellular)

373. D-arabinose-5-phosphate aldose-ketose-isomerase, EC 5.3.1.13
   D-arabinose 5-phosphate ⇌ D-ribulose 5-phosphate(2-)  (intracellular)
   Genes: MetaCyc_GH7V_654_MONOMER

374. MNXR63918_i, EC 3.1.2.-
   H2O + 3-trans,5-cis-tetradecadienoyl-CoA ⇌ H(+) + CoA + 3-trans,5-cis-tetradecadienoate  (intracellular)

375. MNXR63919_i
   3-trans,5-cis-tetradecadienoyl-CoA ⇌ 2-trans,5-cis-tetradecadienoyl-CoA  (intracellular)

376. MNXR24269_i
   H2O + 2-trans,5-cis-tetradecadienoyl-CoA ⇌ 3-hydroxy-5-cis-tetradecenoyl-CoA  (intracellular)
   Genes: MetaCyc_GH7V_2169_MONOMER

377. MNXR20571_i, EC 5.1.3.8
   an N-acyl-D-mannosamine ⇌ an N-acyl-D-glucosamine  (intracellular)
   Genes: MetaCyc_GH7V_870_MONOMER

378. beta-Lactamhydrolase, EC 3.5.2.6
   beta-lactam + H2O ⇌ a substituted β-amino acid  (intracellular)
   Genes: MetaCyc_GH7V_567_MONOMER

379. MNXR61838_i, EC 5.99.1.3
   ATP + double-stranded DNA ⇌ a negatively supercoiled DNA + ADP + phosphate  (intracellular)
   Genes: MetaCyc_GH7V_1560_MONOMER or MetaCyc_GH7V_1759_MONOMER or MetaCyc_GH7V_1945_MONOMER or MetaCyc_GH7V_2234_MONOMER or MetaCyc_GH7V_123_MONOMER or MetaCyc_GH7V_686_MONOMER or MetaCyc_GH7V_1138_MONOMER or MetaCyc_GH7V_1187_MONOMER or MetaCyc_GH7V_1811_MONOMER or MetaCyc_GH7V_196_MONOMER

380. MNXR20040_i, EC 5.99.1.2
   a negatively supercoiled DNA ⇌ a relaxed DNA  (intracellular)
   Genes: MetaCyc_GH7V_56_MONOMER or MetaCyc_GH7V_1138_MONOMER or MetaCyc_GH7V_2055_MONOMER or MetaCyc_GH7V_135_MONOMER or MetaCyc_GH7V_778_MONOMER

381. MNXR61645_i, EC 3.1.21.1
   double-stranded DNA ⇌ a 5' phosphodinucleotide + a 5'-phosphooligonucleotide  (intracellular)
   Genes: MetaCyc_GH7V_2128_MONOMER or MetaCyc_GH7V_548_MONOMER

382. 1,2-diacyl-sn-glycerol-3-diphosphate phosphohydrolase, EC 3.1.3.81
   H2O + 1,2-diacyl-sn-glycerol 3-diphosphate ⇌ H(+) + a 1,2-diacylglycerol-3-phosphate + phosphate  (intracellular)
   Genes: MetaCyc_GH7V_1604_MONOMER or MetaCyc_GH7V_1817_MONOMER or MetaCyc_GH7V_2350_MONOMER or MetaCyc_GH7V_393_MONOMER or MetaCyc_GH7V_1401_MONOMER

383. MNXR62049_i, EC 1.9.6.1
   nitrite + ferricytochrome ⇌ nitrate + ferrocytochrome  (intracellular)

384. MNXR49662_i, EC 3.2.1.4
   cellodextrin ⇌ cellulose + H2O  (intracellular)
   Genes: MetaCyc_GH7V_1558_MONOMER

385. MNXR38070_i, EC 3.1.6.2
   H2O + 3-β-hydroxyandrost-5-en-17-one 3-sulfate ⇌ 3 H(+) + dehydroepiandrosterone + sulfate  (intracellular)
   Genes: MetaCyc_GH7V_2300_MONOMER or MetaCyc_GH7V_131_MONOMER or MetaCyc_GH7V_132_MONOMER or MetaCyc_GH7V_231_MONOMER or MetaCyc_GH7V_309_MONOMER or MetaCyc_GH7V_750_MONOMER or MetaCyc_GH7V_846_MONOMER or MetaCyc_GH7V_847_MONOMER or MetaCyc_GH7V_1385_MONOMER

386. aryl-sulfate sulfohydrolase, EC 3.1.6.1
   H(+) + phenol + sulfate ⇌ aryl sulfate + H2O  (intracellular)
   Genes: MetaCyc_GH7V_2300_MONOMER or MetaCyc_GH7V_131_MONOMER or MetaCyc_GH7V_132_MONOMER or MetaCyc_GH7V_231_MONOMER or MetaCyc_GH7V_309_MONOMER or MetaCyc_GH7V_750_MONOMER or MetaCyc_GH7V_846_MONOMER or MetaCyc_GH7V_847_MONOMER or MetaCyc_GH7V_1385_MONOMER

387. MNXR32575_i, EC 4.2.1.75
   H2O + uroporphyrinogen III(8-) ⇌ hydroxymethylbilane  (intracellular)
   Genes: MetaCyc_GH7V_1323_MONOMER

388. MNXR21524_i, EC 3.2.1.22
   stachyose + H2O ⇌ alpha-D-galactose + raffinose  (intracellular)
   Genes: MetaCyc_GH7V_1316_MONOMER

389. MNXR8754_i, EC 5.1.3.3, 5.1.3.-
   beta-D-galactose ⇌ alpha-D-galactose  (intracellular)
   Genes: MetaCyc_GH7V_1469_MONOMER or MetaCyc_GH7V_511_MONOMER

390. MNXR62547_i, EC 3.2.1.22
   A + alpha-D-galactose ⇌ H2O + alpha-D-galactoside  (intracellular)
   Genes: MetaCyc_GH7V_1316_MONOMER

391. MNXR20123_i, EC 3.2.1.22
   H2O + beta-melibiose ⇌ beta-D-glucose + alpha-D-galactose  (intracellular)
   Genes: MetaCyc_GH7V_1316_MONOMER

392. MNXR61892_i, EC 3.2.1.108, 3.2.1.23
   H2O + alpha-lactose ⇌ beta-D-glucose + beta-D-galactose  (intracellular)
   Genes: MetaCyc_GH7V_1975_MONOMER or MetaCyc_GH7V_2176_MONOMER or MetaCyc_GH7V_2255_MONOMER or MetaCyc_GH7V_1056_MONOMER

393. 3-Ketolactose galactohydrolase, EC 3.2.1.23
   H2O + 3'-ketolactose ⇌ beta-D-glucose + 3-keto-beta-D-galactose  (intracellular)
   Genes: MetaCyc_GH7V_1975_MONOMER or MetaCyc_GH7V_2176_MONOMER or MetaCyc_GH7V_2255_MONOMER or MetaCyc_GH7V_1056_MONOMER

394. MNXR22116_i, EC 3.2.1.23
   H2O + XXLG xyloglucan oligosaccharide ⇌ beta-D-galactose + XXXG xyloglucan oligosaccharide  (intracellular)
   Genes: MetaCyc_GH7V_1975_MONOMER or MetaCyc_GH7V_2176_MONOMER or MetaCyc_GH7V_2255_MONOMER or MetaCyc_GH7V_1056_MONOMER

395. MNXR22117_i, EC 3.2.1.23
   H2O + XLXG xyloglucan oligosaccharide ⇌ beta-D-galactose + XXXG xyloglucan oligosaccharide  (intracellular)
   Genes: MetaCyc_GH7V_1975_MONOMER or MetaCyc_GH7V_2176_MONOMER or MetaCyc_GH7V_2255_MONOMER or MetaCyc_GH7V_1056_MONOMER

396. MNXR22118_i, EC 3.2.1.23
   2 H2O + XLLG xyloglucan oligosaccharide ⇌ 2 beta-D-galactose + XXXG xyloglucan oligosaccharide  (intracellular)
   Genes: MetaCyc_GH7V_1975_MONOMER or MetaCyc_GH7V_2176_MONOMER or MetaCyc_GH7V_2255_MONOMER or MetaCyc_GH7V_1056_MONOMER

397. MNXR61701_i, EC 3.2.1.23
   H2O + a beta-D-galactoside ⇌ beta-D-galactose + a non galactosylated galactose acceptor  (intracellular)
   Genes: MetaCyc_GH7V_1975_MONOMER or MetaCyc_GH7V_2176_MONOMER or MetaCyc_GH7V_2255_MONOMER or MetaCyc_GH7V_1056_MONOMER

398. MNXR6513_i, EC 3.2.1.-, 3.2.1.22
   H2O + raffinose ⇌ sucrose + alpha-D-galactose  (intracellular)
   Genes: MetaCyc_GH7V_1316_MONOMER

399. MNXR20373_i, EC 2.7.1.6
   H(+) + alpha-D-galactose 1-phosphate(2-) + ADP ⇌ ATP + alpha-D-galactose  (intracellular)
   Genes: MetaCyc_GH7V_1467_MONOMER

400. MNXR19561_i, EC 2.7.10.1, 2.7.10.2
   H(+) + ADP + a protein-L-tyrosine phosphate ⇌ ATP + a [protein]-L-tyrosine  (intracellular)
   Genes: MetaCyc_GH7V_2148_MONOMER or MetaCyc_GH7V_1307_MONOMER

401. MNXR20792_i
   (S)-4,5-dihydroxypentane-2,3-dione ⇌ (2S,4S)-2-methyl-2,4-dihydroxydihydrofuran-3-one  (intracellular)

402. MNXR20794_i
   H2O + (2S,4S)-2-methyl-2,4-dihydroxydihydrofuran-3-one ⇌ (2S,4S)-2-methyl-2,3,3,4-tetrahydroxytetrahydrofuran  (intracellular)

403. MNXR24096_i, EC 1.14.13.105
   H(+) + 3-isopropenyl-6-oxoheptanoate ⇌ 7-hydroxy-4-isopropenyl-7-methyloxepan-2-one  (intracellular)

404. MNXR62124_i
   (S)-4,5-dihydroxypentane-2,3-dione ⇌ (2R,4S)-2-methyl-2,4-dihydroxydihydrofuran-3-one  (intracellular)

405. MNXR62125_i
   H2O + (2R,4S)-2-methyl-2,4-dihydroxydihydrofuran-3-one ⇌ (2R,4S)-2-methyltetrahydrofuran-2,3,3,4-tetrol  (intracellular)

406. MNXR63184_i
   2-acylglycerol ⇌ a monoacylglycerol  (intracellular)

407. MNXR61623_i, EC 2.8.3.9
   acetoacetate + butanoyl-CoA ⇌ butyrate + acetoacetyl-CoA  (intracellular)

408. MNXR19579_i, EC 2.7.13.3
   H(+) + a protein N-phospho-L-histidine + ADP ⇌ ATP + a [protein]-L-histidine  (intracellular)
   Genes: MetaCyc_GH7V_1560_MONOMER or MetaCyc_GH7V_1699_MONOMER or MetaCyc_GH7V_1759_MONOMER or MetaCyc_GH7V_1945_MONOMER or MetaCyc_GH7V_2234_MONOMER or MetaCyc_GH7V_22_MONOMER or MetaCyc_GH7V_123_MONOMER or MetaCyc_GH7V_686_MONOMER or MetaCyc_GH7V_1187_MONOMER

409. MNXR63871_i
   ADP + single-stranded DNA + phosphate ⇌ a supercoiled duplex DNA + ATP  (intracellular)
   Genes: MetaCyc_GH7V_1523_MONOMER or MetaCyc_GH7V_1753_MONOMER or MetaCyc_GH7V_1755_MONOMER or MetaCyc_GH7V_138_MONOMER or MetaCyc_GH7V_224_MONOMER or MetaCyc_GH7V_547_MONOMER or MetaCyc_GH7V_956_MONOMER or MetaCyc_GH7V_1173_MONOMER

410. MNXR9190_i, EC 5.4.99.25
   a tRNA pseudouridine55 ⇌ a tRNA uridine55  (intracellular)
   Genes: MetaCyc_GH7V_1148_MONOMER

411. MNXR26369_i, EC 6.3.2.10
   H(+) + UDP-N-acetylmuramoyl-L-alanyl-gamma-D-glutamyl-L-lysyl-D-alanyl-D-alanine(3-) + ADP + phosphate ⇌ ATP + D-alanyl-D-alanine + UDP-N-acetylmuramoyl-L-alanyl-D-gamma-glutamyl-L-lysine(3-)  (intracellular)
   Genes: MetaCyc_GH7V_1231_MONOMER

412. RXN-14006
   S-methyl-5-thio-D-ribulose 1-phosphate(2-) ⇌ 1-methylthio-xylulose 5-phosphate: C6H11O7PS  (intracellular)

413. MNXR61709_i, EC 3.2.1.44
   an oligosaccharide + a fucose + a fucose sulfate ⇌ a fucoidan + H2O  (intracellular)
   Genes: MetaCyc_GH7V_1108_MONOMER

414. MNXR61718_i, EC 3.2.1.64
   fructan + H2O ⇌ levanbiose  (intracellular)
   Genes: MetaCyc_GH7V_127_MONOMER

415. MNXR61684_i, EC 3.2.1.127
   alpha-L-fucopyranose + fragments of immunoglobuline G glycopeptide ⇌ an immunoglobulin G glycopeptide + H2O  (intracellular)
   Genes: MetaCyc_GH7V_1108_MONOMER

416. MNXR63873_i, EC 2.7.7.-
   single-stranded DNA ⇌ a short RNA Segment  (intracellular)
   Genes: MetaCyc_GH7V_2231_MONOMER or MetaCyc_GH7V_747_MONOMER or MetaCyc_GH7V_1089_MONOMER

417. MNXR61653_i, EC 3.1.26.11
   H2O + a tRNA precursor ⇌ mature tRNA + a single-stranded oligoribonucleotide  (intracellular)
   Genes: MetaCyc_GH7V_1666_MONOMER

418. MNXR20028_i, EC 4.2.99.18
   a 3'-terminal unsaturated sugar + a 5'-phosphopolynucleotide ⇌ a DNA containing abasic site  (intracellular)
   Genes: MetaCyc_GH7V_1661_MONOMER

419. MNXR24138_i, EC 4.2.99.18
   a DNA containing a apyrimidinic site ⇌ a damaged DNA pyrimidine  (intracellular)
   Genes: MetaCyc_GH7V_1661_MONOMER

420. MNXR2316_i, EC 6.3.3.2
   (6R)-5,10-methenyltetrahydrofolate + ADP + phosphate ⇌ (6S)-5-formyltetrahydrofolate(2-) + ATP  (intracellular)
   Genes: MetaCyc_GH7V_647_MONOMER

421. MNXR21776_i, EC 3.2.1.169
   N-acetyl-α-D-glucosamine + a [protein]-L-threonine ⇌ [protein]-3-O-(N-acetyl-D-glucosaminyl)-L-threonine + H2O  (intracellular)
   Genes: MetaCyc_GH7V_47_MONOMER

422. MNXR21777_i, EC 3.2.1.169
   N-acetyl-α-D-glucosamine + a [protein]-L-serine ⇌ [protein]-3-O-(N-acetyl-D-glucosaminyl)-L-serine + H2O  (intracellular)
   Genes: MetaCyc_GH7V_47_MONOMER

423. MNXR24228_i, EC 3.5.1.28
   GlcNAc-1,6-anhMurNAc-L-Ala-γ-D-Glu-DAP-D-Ala + H2O ⇌ N-acetyl-β-D-glucosamine(anhydrous)-N-acetylmuramate + L-alanyl-gamma-D-glutamyl-meso-diaminopimelate-D-alanine  (intracellular)
   Genes: MetaCyc_GH7V_2400_MONOMER

424. MNXR56429_i, EC 3.1.3.3
   H(+) + serine zwitterion + phosphate ⇌ H(+) + O-phosphonatooxyserine(2-) + H2O  (intracellular)
   Genes: MetaCyc_GH7V_607_MONOMER

425. MNXR63856_i
   sn-glycerol 1-phosphate(2-) + a diacylglycerol prolipoprotein ⇌ a prolipoprotein + sn-glycerol 3-phosphate(2-)  (intracellular)
   Genes: MetaCyc_GH7V_13_MONOMER

426. MNXR61799_i, EC 3.4.23.36
   a prolipoprotein + H2O ⇌ a cleaved lipoprotein signal peptide + lipoprotein  (intracellular)
   Genes: MetaCyc_GH7V_1596_MONOMER

427. MNXR62226_i, EC 4.1.2.25
   glycolaldehyde + 2-amino-6-(hydroxymethyl)-7,8-dihydropteridin-4-ol ⇌ 7,8-dihydromonapterin  (intracellular)
   Genes: MetaCyc_GH7V_2399_MONOMER

428. MNXR49336_i, EC 5.2.1.8
   peptidylproline (ω = 180) ⇌ peptidylproline (ω = 0)  (intracellular)
   Genes: MetaCyc_GH7V_1889_MONOMER or MetaCyc_GH7V_85_MONOMER or MetaCyc_GH7V_520_MONOMER or MetaCyc_GH7V_973_MONOMER or MetaCyc_GH7V_1136_MONOMER or MetaCyc_GH7V_1167_MONOMER or MetaCyc_GH7V_1168_MONOMER or MetaCyc_GH7V_86_MONOMER or MetaCyc_GH7V_882_MONOMER or MetaCyc_GH7V_1176_MONOMER

429. MNXR63914_i, EC 3.2.1.-
   alpha-lactose ⇌ beta-(1->6)-galactobiose  (intracellular)
   Genes: MetaCyc_GH7V_1975_MONOMER or MetaCyc_GH7V_2176_MONOMER or MetaCyc_GH7V_2255_MONOMER or MetaCyc_GH7V_1056_MONOMER

430. MNXR22733_i, EC 3.5.4.9
   5,10-methenyl-tetrahydropteroyl-[γ-Glu](n) + H2O ⇌ an N10-formyl-tetrahydrofolate  (intracellular)
   Genes: MetaCyc_GH7V_964_MONOMER

431. MNXR37110_i, EC 6.3.2.17
   ATP + an N10-formyl-tetrahydrofolate + L-glutamate ⇌ ADP + an N10-formyl-tetrahydrofolate + phosphate  (intracellular)

432. MNXR21330_i, EC 4.2.1.17
   H2O + 4-coumaroyl-CoA ⇌ 3-(4-hydroxyphenyl)-3-hydroxy-propionyl-CoA  (intracellular)
   Genes: MetaCyc_GH7V_2169_MONOMER

433. MNXR20567_i, EC 2.7.1.59
   H(+) + N-acetyl-D-glucosamine 6-phosphate + ADP ⇌ N-acetyl-beta-D-glucosamine + ATP  (intracellular)
   Genes: MetaCyc_GH7V_911_MONOMER

434. MNXR62029_i, EC 4.2.1.17
   H2O + methylacrylyl-CoA ⇌ 3-hydroxy-2-methylpropanoyl-CoA(4-)  (intracellular)
   Genes: MetaCyc_GH7V_2169_MONOMER

435. BIOMASS_REACTION
   glycine + L-tyrosine zwitterion + L-aspartate(1-) + L-lysinium(1+) + L-threonine zwitterion + L-isoleucine zwitterion + L-leucine zwitterion + L-valine zwitterion + L-argininium(1+) + L-asparagine zwitterion + glutamate(1-) + L-glutamine zwitterion + L-proline + L-histidine zwitterion + L-alanine zwitterion + L-serine + L-cysteine zwitterion + L-methionine zwitterion + L-phenylalanine + L-tryptophan zwitterion + AMP + GMP(3-) + CMP + UMP(2-) + dAMP + dGMP(2-) + dCMP(2-) + dTMP + glycogen + ATP → ADP + phosphate + biomass  (biomass)

436. MNXR37935_i, EC 6.3.2.17
   a 5,10-methylene-tetrahydrofolate + ATP + L-glutamate ⇌ a 5,10-methylene-tetrahydrofolate + ADP + phosphate  (intracellular)